# Phenylalanine metabolism - Francisella orientalis LADL 07-285A
KEGG pathway fnl00360
Organism: Francisella orientalis LADL 07-285A (Prokaryotes > Bacteria > other Gammaproteobacteria > Francisella)
Projected from a reference pathway through KEGG orthologs, so not all of it need apply to this organism.
Class: Metabolism > Amino acid metabolism

## Reactions
- Phenylpyruvate <=> L-Phenylalanine. L-Phenylalanine + 2-Oxoglutarate <=> Phenylpyruvate + L-Glutamate (R00694, EC 2.6.1.1). Catalysed by aspartate aminotransferase: M973_02495, M973_06385.
- L-Phenylalanine => 2-Phenylacetamide. L-Phenylalanine + Oxygen <=> 2-Phenylacetamide + CO2 (R00698, EC 1.11.1.21). Catalysed by catalase-peroxidase: M973_03700.
